One subsystem of SRR9205770.asm1 (Gibbons-Lab/2021_microbiome_course_data), a genome-scale metabolic model of an organism or community that the file does not name: 3 reactions and 2 genes.
The model file names no subsystems; reactions are grouped by the subsystem or pathway that their identifiers have in BiGG, VMH, KEGG or MetaCyc, so a group may be only a fragment of its pathway.

- Acetamide + H2O => Acetate + Ammonium in the cytosol. Amidase (EC 3.5.1.4), encoded by k141_105_282.
- Choline + NAD+ => Betaine aldehyde + H+ + NADH in the cytosol. Choline dehydrogenase (EC 1.1.1.1), encoded by k141_50_168.
- H+ + Ammonium hydroxide <=> H2O + Ammonium in the cytosol. NH4OH dissociation, no gene assigned.

Genes: k141_105_282, k141_50_168

Subsystem: Other Amino Acid Metabolism